Arginine and proline metabolism in Buchnera aphidicola subsp. Acyrthosiphon pisum (strain APS)
Subsystem of Path2Models BMID000000141672, a genome-scale metabolic model of Buchnera aphidicola subsp. Acyrthosiphon pisum (strain APS). It holds 13 reactions and 20 genes.
The model assigns no subsystems; reactions are grouped by the KEGG pathway of their KEGG reaction, so a group may be only a fragment of its pathway. Arrows are two-way because the pipeline did not curate directions.

- L-argininium(1+) + fumarate(2-) ⇌ (N(omega)-L-arginino)succinate(1-) in the intracellular. 2-(Nomega-L-arginino)succinate arginine-lyase (fumarate-forming) (EC 4.3.2.1), encoded by BU051 or MetaCyc_BU051_MONOMER.
- H(+) + diphosphate(3-) + AMP + (N(omega)-L-arginino)succinate(1-) ⇌ L-citrulline zwitterion + ATP + L-aspartate(1-) in the intracellular. L-Citrulline:L-aspartate ligase (AMP-forming) (EC 6.3.4.5), encoded by BU050 or MetaCyc_BU050_MONOMER.
- H(+) + L-citrulline zwitterion + phosphate ⇌ L-ornithinium(1+) + carbamoyl phosphate(2-) in the intracellular. Carbamoyl-phosphate:L-ornithine carbamoyltransferase (EC 2.1.3.3), encoded by BU368 or MetaCyc_BU368_MONOMER.
- H2O + N(2)-acetyl-L-ornithine zwitterion ⇌ L-ornithinium(1+) + acetate in the intracellular. N2-Acetyl-L-ornithine amidohydrolase (EC 3.5.1.14, 3.5.1.16), encoded by BU047 or MetaCyc_BU047_MONOMER.
- L-ornithinium(1+) + N-acetyl-L-glutamate(2-) ⇌ N(2)-acetyl-L-ornithine zwitterion + L-glutamate in the intracellular. N2-Acetyl-L-ornithine:L-glutamate N-acetyltransferase (EC 2.3.1.35), encoded by BU047.
- 2-oxoglutarate + N(2)-acetyl-L-ornithine zwitterion ⇌ 2-acetamido-5-oxopentanoate + L-glutamate in the intracellular. N2-Acetyl-L-ornithine:2-oxoglutarate aminotransferase (EC 2.6.1.11), encoded by BU534 or MetaCyc_BU534_MONOMER.
- H(+) + N-acetyl-L-gamma-glutamyl phosphate(3-) + NADPH ⇌ 2-acetamido-5-oxopentanoate + NADP(+) + phosphate in the intracellular. N-acetyl-L-glutamate-5-semialdehyde:NADP+ 5-oxidoreductase (phosphrylating) (EC 1.2.1.38), encoded by BU048 or MetaCyc_BU048_MONOMER.
- H(+) + CoA + N-acetyl-L-glutamate(2-) ⇌ acetyl-CoA(4-) + L-glutamate in the intracellular. acetyl-CoA:L-glutamate N-acetyltransferase (EC 2.1.4.1, 2.3.1.1), encoded by BU456 or MetaCyc_BU456_MONOMER.
- H2O + N-acetyl-L-citrullinate ⇌ L-citrulline zwitterion + acetate in the intracellular. N-acetyl-L-citrulline amidohydrolase (EC 3.5.1.16, 3.5.1.-), encoded by BU047.
- H(+) + S-adenosyl-L-methionine ⇌ CO(2) + S-adenosylmethioninaminium in the intracellular. S-adenosyl-L-methionine carboxy-lyase [(5-deoxy-5-adenosyl)(3-aminopropyl)methylsulfonium-forming] (EC 4.1.1.50), encoded by BU208 or MetaCyc_BU208_MONOMER.
- H(+) + spermidine(3+) + 5'-S-methyl-5'-thioadenosine ⇌ putrescine + S-adenosylmethioninaminium in the intracellular. S-adenosylmethioninamine:putrescine 3-aminopropyltransferase (EC 2.5.1.16), encoded by BU209 or MetaCyc_BU209_MONOMER.
- H(+) + 5'-S-methyl-5'-thioadenosine + spermine(4+) ⇌ spermidine(3+) + S-adenosylmethioninaminium in the intracellular. S-adenosylmethioninamine:spermidine 3-aminopropyltransferase (EC 2.5.1.16, 2.5.1.22), encoded by BU209.
- ATP + N-acetyl-L-glutamate(2-) ⇌ N-acetyl-L-gamma-glutamyl phosphate(3-) + ADP in the intracellular. ATP:N-acetyl-L-glutamate 5-phosphotransferase (EC 2.7.2.8), encoded by BU049 or MetaCyc_BU049_MONOMER.